One subsystem of bin1 (pavan-kumar-s/community_modelling), a genome-scale metabolic model of an organism or community that the file does not name: 17 reactions and 5 genes.

1. ATP:2'-deoxy-5-hydroxymethylcytidine-5'-diphosphate phosphotransferase, EC 2.7.4.6
   ATP + 2'-Deoxy-5-hydroxymethylcytidine-5'-diphosphate <-> ADP + 2'-Deoxy-5-hydroxymethylcytidine-5'-triphosphate  (cytosol)
   Genes: NODE_17_90455_90033
   KEGG R00139; MetaNetX MNXR106405

2. ATP:UDP phosphotransferase, EC 2.7.4.6
   ATP + UDP <-> ADP + UTP  (cytosol)
   Genes: NODE_17_90455_90033
   KEGG R00156; MetaNetX MNXR101935

3. ATP:GDP phosphotransferase, EC 2.7.4.6
   ATP + GDP <-> ADP + GTP  (cytosol)
   Genes: NODE_17_90455_90033
   KEGG R00330; MetaNetX MNXR96119

4. ATP:nucleoside-diphosphate phosphotransferase, EC 2.7.4.6
   ATP + NDP <-> ADP + NTP  (cytosol)
   Genes: NODE_17_90455_90033
   KEGG R00331; MetaNetX MNXR106478

5. ATP:CDP phosphotransferase, EC 2.7.4.6
   ATP + CDP <-> ADP + CTP  (cytosol)
   Genes: NODE_17_90455_90033
   KEGG R00570; MetaNetX MNXR101936

6. ATP:IDP phosphotransferase, EC 2.7.4.6
   ATP + IDP <-> ADP + ITP  (cytosol)
   Genes: NODE_17_90455_90033
   KEGG R00722; MetaNetX MNXR101941

7. ATP:dTDP phosphotransferase, EC 2.7.4.6
   ATP + dTDP <-> ADP + TTP  (cytosol)
   Genes: NODE_17_90455_90033
   KEGG R02093; MetaNetX MNXR101937

8. ATP:dIDP phosphotransferase, EC 2.7.4.6
   ATP + dIDP <-> ADP + dITP  (cytosol)
   Genes: NODE_17_90455_90033
   KEGG R03530; MetaNetX MNXR101934

9. ATP:dADP phosphotransferase, EC 2.7.4.6
   ATP + dADP <-> ADP + dATP  (cytosol)
   Genes: NODE_17_90455_90033
   KEGG R01137; MetaNetX MNXR101940

10. ATP:dGDP phosphotransferase, EC 2.7.4.6
   ATP + dGDP <-> ADP + dGTP  (cytosol)
   Genes: NODE_17_90455_90033
   KEGG R01857; MetaNetX MNXR96118

11. ATP:dCDP phosphotransferase, EC 2.7.4.6
   ATP + dCDP <-> ADP + dCTP  (cytosol)
   Genes: NODE_17_90455_90033
   KEGG R02326; MetaNetX MNXR101939

12. ATP:dUDP phosphotransferase, EC 2.7.4.6
   ATP + dUDP <-> ADP + dUTP  (cytosol)
   Genes: NODE_17_90455_90033
   KEGG R02331; MetaNetX MNXR101938

13. 2'-Deoxyadenosine 5'-diphosphate:oxidized-thioredoxin 2'-oxidoreductase, EC 1.17.4.1
   ADP + trdrd -> H2O + dADP + trdox  (cytosol)
   Genes: (NODE_1_116859_114577 or NODE_2_76332_78473) and (NODE_1_114473_113346 or NODE_2_78496_79446)
   KEGG R02017; MetaNetX MNXR104060

14. 2'-Deoxyribonucleoside diphosphate:oxidized-thioredoxin 2'-oxidoreductase, EC 1.17.4.1
   H2O + trdox + 2'-Deoxyribonucleoside diphosphate <-> trdrd + Ribonucleoside diphosphate  (cytosol)
   Genes: (NODE_1_116859_114577 or NODE_2_76332_78473) and (NODE_1_114473_113346 or NODE_2_78496_79446)
   KEGG R04294; MetaNetX MNXR108790

15. 2'-Deoxyguanosine 5'-diphosphate:oxidized-thioredoxin 2'-oxidoreductase, EC 1.17.4.1
   GDP + trdrd -> H2O + dGDP + trdox  (cytosol)
   Genes: (NODE_1_116859_114577 or NODE_2_76332_78473) and (NODE_1_114473_113346 or NODE_2_78496_79446)
   KEGG R02019; MetaNetX MNXR104062

16. 2'-Deoxyuridine 5'-diphosphate:oxidized-thioredoxin 2'-oxidoreductase, EC 1.17.4.1
   UDP + trdrd -> H2O + dUDP + trdox  (cytosol)
   Genes: (NODE_1_116859_114577 or NODE_2_76332_78473) and (NODE_1_114473_113346 or NODE_2_78496_79446)
   KEGG R02018; MetaNetX MNXR104066

17. 2'-Deoxycytidine diphosphate:oxidized-thioredoxin 2'-oxidoreductase, EC 1.17.4.1
   CDP + trdrd -> H2O + dCDP + trdox  (cytosol)
   Genes: (NODE_1_116859_114577 or NODE_2_76332_78473) and (NODE_1_114473_113346 or NODE_2_78496_79446)
   KEGG R02024; MetaNetX MNXR104064

Subsystem: adenosine deoxyribonucleotides de novo biosynthesis